Pantoea.dispersa_10_model (LanCong07/maize): Alternate Carbon and Nitrogen source, Amines and Polyamines Metabolism
Organism: Pantoea dispersa
4 reactions.
The model file names no subsystems; reactions are grouped by the subsystem or pathway that their identifiers have in BiGG, VMH, KEGG or MetaCyc, so a group may be only a fragment of its pathway.

- Betaine aldehyde + H2O + Nicotinamide adenine dinucleotide phosphate → Glycine betaine + 2 H+ + Nicotinamide adenine dinucleotide phosphate - reduced in the cytosol. Betaine-aldehyde dehydrogenase (EC 1.2.1.8), no gene assigned.
- Glycine betaine + H2O + O2 → N,N-Dimethylglycine + Formaldehyde + Hydrogen peroxide in the cytosol. Glycine betaine demethylase, no gene assigned.
- N,N-Dimethylglycine + H2O + Nicotinamide adenine dinucleotide ⇌ Formaldehyde + H+ + Nicotinamide adenine dinucleotide - reduced + Sarcosine in the cytosol. Dimethylglycine dehydrogenase, no gene assigned.
- O2 + Sarcosine + 5,6,7,8-Tetrahydrofolate → Glycine + Hydrogen peroxide + 5,10-Methylenetetrahydrofolate in the cytosol. Sarcosine oxidase  tetrahydrofolate dependent, no gene assigned.